Pathway: Biotin metabolism - Enterobacteriaceae bacterium bta3-1
KEGG pathway ebb00780
Organism: Enterobacteriaceae bacterium bta3-1 (Prokaryotes > Bacteria > Enterobacteria > unclassified Enterobacteriaceae)
Genes are placed on KEGG's reference pathway by orthology. The organism may not use every step.
Only part of this genome's gene assignments is listed here.
Class: Metabolism > Metabolism of cofactors and vitamins

[Pimeloyl-ACP biosynthesis, BioC-BioH pathway, malonyl-ACP => pimeloyl-ACP (module M00572, complete in this genome)]
Step 1: Malonyl-[acyl-carrier protein] => Malonyl-[acp] methyl ester. S-Adenosyl-L-methionine + Malonyl-[acyl-carrier protein] <=> S-Adenosyl-L-homocysteine + Malonyl-[acp] methyl ester (R09543, EC 2.1.1.197). Catalysed by malonyl-CoA O-methyltransferase: bioC (F652_433).
Step 2: Malonyl-[acp] methyl ester => 3-Ketoglutaryl-[acp] methyl ester. Malonyl-[acp] methyl ester + Malonyl-[acyl-carrier protein] <=> 3-Ketoglutaryl-[acp] methyl ester + CO2 + Acyl-carrier protein (R10115, EC 2.3.1.179, 2.3.1.41). Catalysed by 3-oxoacyl-[acyl-carrier-protein] synthase I: F652_1975; 3-oxoacyl-[acyl-carrier-protein] synthase II: F652_1636.
Step 3: 3-Ketoglutaryl-[acp] methyl ester => 3-Hydroxyglutaryl-[acp] methyl ester. Reaction R10116.
Step 4: 3-Hydroxyglutaryl-[acp] methyl ester => Enoylglutaryl-[acp] methyl ester. 3-Hydroxyglutaryl-[acp] methyl ester <=> Enoylglutaryl-[acp] methyl ester + H2O (R10117, EC 4.2.1.59). Catalysed by 3-hydroxyacyl-[acyl-carrier-protein] dehydratase: F652_2467.
Step 5: Enoylglutaryl-[acp] methyl ester => Glutaryl-[acp] methyl ester. Enoylglutaryl-[acp] methyl ester + NADPH + H+ <=> Glutaryl-[acp] methyl ester + NADP+ (R10118, EC 1.3.1.10). Catalysed by enoyl-[acyl-carrier protein] reductase I: F652_1528.
Step 6: Glutaryl-[acp] methyl ester => 3-Ketopimeloyl-[acp] methyl ester. Glutaryl-[acp] methyl ester + Malonyl-[acyl-carrier protein] <=> 3-Ketopimeloyl-[acp] methyl ester + CO2 + Acyl-carrier protein (R10119, EC 2.3.1.179, 2.3.1.41). Catalysed by 3-oxoacyl-[acyl-carrier-protein] synthase I: F652_1975; 3-oxoacyl-[acyl-carrier-protein] synthase II: F652_1636.
Step 7: 3-Ketopimeloyl-[acp] methyl ester => 3-Hydroxypimeloyl-[acp] methyl ester. Reaction R10120.
Step 8: 3-Hydroxypimeloyl-[acp] methyl ester => Enoylpimeloyl-[acp] methyl ester. 3-Hydroxypimeloyl-[acp] methyl ester <=> Enoylpimeloyl-[acp] methyl ester + H2O (R10121, EC 4.2.1.59). Catalysed by 3-hydroxyacyl-[acyl-carrier-protein] dehydratase: F652_2467.
Step 9: Enoylpimeloyl-[acp] methyl ester => Pimeloyl-[acyl-carrier protein] methyl ester. Enoylpimeloyl-[acp] methyl ester + NADPH + H+ <=> Pimeloyl-[acyl-carrier protein] methyl ester + NADP+ (R10122, EC 1.3.1.10). Catalysed by enoyl-[acyl-carrier protein] reductase I: F652_1528.
Step 10: Pimeloyl-[acyl-carrier protein] methyl ester => Pimeloyl-[acyl-carrier protein]. Pimeloyl-[acyl-carrier protein] methyl ester + H2O <=> Pimeloyl-[acyl-carrier protein] + Methanol (R09725, EC 3.1.1.85). Catalysed by pimeloyl-[acyl-carrier protein] methyl ester esterase: bioH (F652_3112).

[Biotin biosynthesis, pimeloyl-ACP/CoA => biotin (module M00123, complete in this genome)]
Step 1: Pimeloyl-[acyl-carrier protein] => 8-Amino-7-oxononanoate. Pimeloyl-[acyl-carrier protein] + L-Alanine <=> 8-Amino-7-oxononanoate + Acyl-carrier protein + CO2 (R10124, EC 2.3.1.47). Catalysed by 8-amino-7-oxononanoate synthase: F652_432.
Step 2: New starting compound: Pimeloyl-CoA => 8-Amino-7-oxononanoate. Pimeloyl-CoA + L-Alanine <=> 8-Amino-7-oxononanoate + CoA + CO2 (R03210, EC 2.3.1.47). Catalysed by 8-amino-7-oxononanoate synthase: F652_432.
Step 3: 8-Amino-7-oxononanoate => 7,8-Diaminononanoate. S-Adenosyl-L-methionine + 8-Amino-7-oxononanoate <=> S-Adenosyl-4-methylthio-2-oxobutanoate + 7,8-Diaminononanoate (R03231, EC 2.6.1.62). Catalysed by adenosylmethionine---8-amino-7-oxononanoate aminotransferase: F652_430.
Step 4: 7,8-Diaminononanoate => Dethiobiotin. ATP + 7,8-Diaminononanoate + CO2 <=> ADP + Orthophosphate + Dethiobiotin (R03182, EC 6.3.3.3). Catalysed by dethiobiotin synthetase: F652_1269.
Step 5: Dethiobiotin => Biotin. Dethiobiotin + Sulfur donor + 2 S-Adenosyl-L-methionine + 2 e- + 2 H+ <=> Biotin + 2 L-Methionine + 2 5'-Deoxyadenosine (R01078, EC 2.8.1.6). Catalysed by biotin synthase: F652_431.

[Further reactions]
- 8-Amino-7-(carboxyamino)nonanoate => Dethiobiotin. 8-Amino-7-(carboxyamino)nonanoate + ATP <=> Dethiobiotin + ADP + Orthophosphate (R12934, EC 6.3.3.3). Catalysed by dethiobiotin synthetase: F652_1269.
- Biotin => Biotinyl-5'-AMP. ATP + Biotin <=> Diphosphate + Biotinyl-5'-AMP (R01074, EC 6.3.4.15). Catalysed by BirA family transcriptional regulator, biotin operon repressor / biotin---[acetyl-CoA-carboxylase] ligase: F652_3637.
- Biotinyl-5'-AMP => Holo-[carboxylase]. Biotinyl-5'-AMP + Apo-[carboxylase] <=> AMP + Holo-[carboxylase] (R05145, EC 6.3.4.15). Catalysed by BirA family transcriptional regulator, biotin operon repressor / biotin---[acetyl-CoA-carboxylase] ligase: F652_3637.

[Modules complete in this genome]
- Biotin biosynthesis, pimeloyl-ACP/CoA => biotin (M00123)
- Pimeloyl-ACP biosynthesis, BioC-BioH pathway, malonyl-ACP => pimeloyl-ACP (M00572)
